One subsystem of iCZ870_CGXII (zhangxinyuya/ecCZ870), a genome-scale metabolic model of an organism or community that the file does not name: 3 reactions and 2 genes.
The model file names no subsystems; reactions are grouped by the subsystem or pathway that their identifiers have in BiGG, VMH, KEGG or MetaCyc, so a group may be only a fragment of its pathway.

1. dihydroorotic acid (menaquinone-8), EC 1.3.3.1
   S-Dihydroorotate + Menaquinone 8 => Orotate + Menaquinol 8  (cytosol)
   Genes: CEY17_RS08170

2. guanylate kinase (GMP:dATP), EC 2.7.4.8
   H+ + dATP + GMP <=> GDP + dADP  (cytosol)
   Genes: gmk [CEY17_RS08585]

3. 5',5'''-P-1,P-4-tetraphosphate phosphorylase, EC 2.7.7.53
   GDP + GTP <=> Phosphate + H+ + GppppG  (cytosol)

Genes: CEY17_RS08170, gmk

Subsystem: Purine and Pyrimidine Biosynthesis